A KEGG organism pathway
Organism: Staphylococcus aureus subsp. aureus FDAARGOS_5 (Prokaryotes > Bacteria > Bacilli > Staphylococcus)
Genes are placed on KEGG's reference pathway by orthology. The organism may not use every step.

## Reaction sequence 1
(1) 5-Phospho-alpha-D-ribose 1-diphosphate + L-Glutamine => 5-Phosphoribosylamine. 5-Phosphoribosylamine + Diphosphate + L-Glutamate <=> L-Glutamine + 5-Phospho-alpha-D-ribose 1-diphosphate + H2O (R01072, EC 2.4.2.14). Catalysed by amidophosphoribosyltransferase: X998_1069.
(2) 5-Phosphoribosylamine => 5'-Phosphoribosylglycinamide. ATP + 5-Phosphoribosylamine + Glycine <=> ADP + Orthophosphate + 5'-Phosphoribosylglycinamide (R04144, EC 6.3.4.13). Catalysed by phosphoribosylamine---glycine ligase: X998_1073.
(3) 5'-Phosphoribosylglycinamide => 5'-Phosphoribosyl-N-formylglycinamide. 10-Formyltetrahydrofolate + 5'-Phosphoribosylglycinamide <=> Tetrahydrofolate + 5'-Phosphoribosyl-N-formylglycinamide (R04325, EC 2.1.2.2). Catalysed by phosphoribosylglycinamide formyltransferase 1: X998_1071.
(4) 5'-Phosphoribosyl-N-formylglycinamide => 2-(Formamido)-N1-(5'-phosphoribosyl)acetamidine. ATP + 5'-Phosphoribosyl-N-formylglycinamide + L-Glutamine + H2O <=> ADP + Orthophosphate + 2-(Formamido)-N1-(5'-phosphoribosyl)acetamidine + L-Glutamate (R04463, EC 6.3.5.3). Catalysed by phosphoribosylformylglycinamidine synthase subunit PurS: X998_1066; phosphoribosylformylglycinamidine synthase subunit PurQ / glutaminase: X998_1067; phosphoribosylformylglycinamidine synthase subunit PurL: purL (X998_1068).
(5) 2-(Formamido)-N1-(5'-phosphoribosyl)acetamidine => Aminoimidazole ribotide. ATP + 2-(Formamido)-N1-(5'-phosphoribosyl)acetamidine <=> ADP + Orthophosphate + Aminoimidazole ribotide (R04208, EC 6.3.3.1). Catalysed by phosphoribosylformylglycinamidine cyclo-ligase: X998_1070.
(6) Aminoimidazole ribotide => 5-Carboxyamino-1-(5-phospho-D-ribosyl)imidazole. ATP + Aminoimidazole ribotide + HCO3- <=> ADP + Orthophosphate + 5-Carboxyamino-1-(5-phospho-D-ribosyl)imidazole (R07404, EC 6.3.4.18). Catalysed by 5-(carboxyamino)imidazole ribonucleotide synthase: X998_1064.
(7) 5-Carboxyamino-1-(5-phospho-D-ribosyl)imidazole <=> 1-(5-Phospho-D-ribosyl)-5-amino-4-imidazolecarboxylate (R07405, EC 5.4.99.18). Catalysed by 5-(carboxyamino)imidazole ribonucleotide mutase: purE (X998_1063).
(8) 1-(5-Phospho-D-ribosyl)-5-amino-4-imidazolecarboxylate <=> 1-(5'-Phosphoribosyl)-5-amino-4-(N-succinocarboxamide)-imidazole. ATP + 1-(5-Phospho-D-ribosyl)-5-amino-4-imidazolecarboxylate + L-Aspartate <=> ADP + Orthophosphate + 1-(5'-Phosphoribosyl)-5-amino-4-(N-succinocarboxamide)-imidazole (R04591, EC 6.3.2.6). Catalysed by phosphoribosylaminoimidazole-succinocarboxamide synthase: X998_1065.
(9) 1-(5'-Phosphoribosyl)-5-amino-4-(N-succinocarboxamide)-imidazole <=> 1-(5'-Phosphoribosyl)-5-amino-4-imidazolecarboxamide. 1-(5'-Phosphoribosyl)-5-amino-4-(N-succinocarboxamide)-imidazole <=> Fumarate + 1-(5'-Phosphoribosyl)-5-amino-4-imidazolecarboxamide (R04559, EC 4.3.2.2). Catalysed by adenylosuccinate lyase: X998_1963.
(10) 1-(5'-Phosphoribosyl)-5-amino-4-imidazolecarboxamide => 1-(5'-Phosphoribosyl)-5-formamido-4-imidazolecarboxamide. 10-Formyltetrahydrofolate + 1-(5'-Phosphoribosyl)-5-amino-4-imidazolecarboxamide <=> Tetrahydrofolate + 1-(5'-Phosphoribosyl)-5-formamido-4-imidazolecarboxamide (R04560, EC 2.1.2.3). Catalysed by phosphoribosylaminoimidazolecarboxamide formyltransferase / IMP cyclohydrolase: purH (X998_1072).
(11) 1-(5'-Phosphoribosyl)-5-formamido-4-imidazolecarboxamide <=> IMP. IMP + H2O <=> 1-(5'-Phosphoribosyl)-5-formamido-4-imidazolecarboxamide (R01127, EC 3.5.4.10). Catalysed by phosphoribosylaminoimidazolecarboxamide formyltransferase / IMP cyclohydrolase: purH.

## Reaction sequence 2
(1) IMP => Xanthosine 5'-phosphate. IMP + NAD+ + H2O <=> Xanthosine 5'-phosphate + NADH + H+ (R01130, EC 1.1.1.205). Catalysed by IMP dehydrogenase: X998_0446.
(2) Xanthosine 5'-phosphate => GMP. ATP + Xanthosine 5'-phosphate + Ammonia <=> AMP + Diphosphate + GMP (R01230, EC 6.3.5.2). Catalysed by GMP synthase (glutamine-hydrolysing): X998_0447. Alternatively: ATP + Xanthosine 5'-phosphate + L-Glutamine + H2O <=> AMP + Diphosphate + GMP + L-Glutamate (R01231, EC 6.3.5.2). Catalysed by GMP synthase (glutamine-hydrolysing): X998_0447.
(3) GMP <=> GDP. ATP + GMP <=> ADP + GDP (R00332, EC 2.7.4.8). Catalysed by guanylate kinase: X998_1209.
(4) GDP <=> GTP. ATP + GDP <=> ADP + GTP (R00330, EC 2.7.4.6). Catalysed by nucleoside-diphosphate kinase: X998_1476.

## Reaction sequence 3
(1) IMP => N6-(1,2-Dicarboxyethyl)-AMP. GTP + IMP + L-Aspartate <=> GDP + Orthophosphate + N6-(1,2-Dicarboxyethyl)-AMP (R01135, EC 6.3.4.4). Catalysed by adenylosuccinate synthase: X998_0017.
(2) N6-(1,2-Dicarboxyethyl)-AMP => AMP. N6-(1,2-Dicarboxyethyl)-AMP <=> Fumarate + AMP (R01083, EC 4.3.2.2). Catalysed by adenylosuccinate lyase: X998_1963.
(3) AMP <=> ADP. ATP + AMP <=> 2 ADP (R00127, EC 2.7.4.3). Catalysed by adenylate kinase: X998_2213.
(4) ADP <=> ATP. ATP + NDP <=> ADP + Nucleoside triphosphate (R00331, EC 2.7.4.6). Catalysed by nucleoside-diphosphate kinase: X998_1476.

## Reaction sequence 4
(1) ADP => dADP. dADP + Thioredoxin disulfide + H2O <=> Thioredoxin + ADP (R02017, EC 1.17.4.1). Catalysed by ribonucleoside-diphosphate reductase alpha chain: X998_0779; ribonucleoside-diphosphate reductase beta chain: nrdF (X998_0780).
(2) dADP <=> dATP. ATP + dADP <=> ADP + dATP (R01137, EC 2.7.4.6). Catalysed by nucleoside-diphosphate kinase: X998_1476.
(3) New starting compound: GDP => dGDP. dGDP + Thioredoxin disulfide + H2O <=> GDP + Thioredoxin (R02019, EC 1.17.4.1). Catalysed by ribonucleoside-diphosphate reductase alpha chain: X998_0779; ribonucleoside-diphosphate reductase beta chain: nrdF.
(4) dGDP <=> dGTP. ATP + dGDP <=> ADP + dGTP (R01857, EC 2.7.4.6). Catalysed by nucleoside-diphosphate kinase: X998_1476.
(5) New starting compound: CDP => dCDP. dCDP + Thioredoxin disulfide + H2O <=> Thioredoxin + CDP (R02024, EC 1.17.4.1). Catalysed by ribonucleoside-diphosphate reductase alpha chain: X998_0779; ribonucleoside-diphosphate reductase beta chain: nrdF.
(6) dCDP => dCTP. ATP + dCDP <=> ADP + dCTP (R02326, EC 2.7.4.6). Catalysed by nucleoside-diphosphate kinase: X998_1476.
(7) New starting compound: UDP => dUDP. dUDP + Thioredoxin disulfide + H2O <=> Thioredoxin + UDP (R02018, EC 1.17.4.1). Catalysed by ribonucleoside-diphosphate reductase alpha chain: X998_0779; ribonucleoside-diphosphate reductase beta chain: nrdF.
(8) dUDP => dUTP. ATP + dUDP <=> ADP + dUTP (R02331, EC 2.7.4.6). Catalysed by nucleoside-diphosphate kinase: X998_1476.

## Further reactions
Adenosine => Inosine. Adenosine + H2O <=> Inosine + Ammonia (R01560, EC 3.5.4.4). Catalysed by purine-nucleoside/S-methyl-5'-thioadenosine phosphorylase / adenosine deaminase: pgeF (X998_1186).
Inosine <=> Hypoxanthine. Inosine + Orthophosphate <=> Hypoxanthine + alpha-D-Ribose 1-phosphate (R01863, EC 2.4.2.1). Catalysed by purine-nucleoside phosphorylase: deoD (X998_0116), deoD (X998_2117); purine-nucleoside/S-methyl-5'-thioadenosine phosphorylase / adenosine deaminase: pgeF.
Guanosine <=> Guanine. Guanosine + Orthophosphate <=> Guanine + alpha-D-Ribose 1-phosphate (R02147, EC 2.4.2.1). Catalysed by purine-nucleoside phosphorylase: deoD; purine-nucleoside/S-methyl-5'-thioadenosine phosphorylase / adenosine deaminase: pgeF.
D-Ribose 5-phosphate => 5-Phospho-alpha-D-ribose 1-diphosphate. ATP + D-Ribose 5-phosphate <=> AMP + 5-Phospho-alpha-D-ribose 1-diphosphate (R01049, EC 2.7.6.1). Catalysed by ribose-phosphate pyrophosphokinase: X998_0531.
1-(5'-Phosphoribosyl)-5-amino-4-imidazolecarboxamide <=> 5-Amino-4-imidazolecarboxyamide. 1-(5'-Phosphoribosyl)-5-amino-4-imidazolecarboxamide + Diphosphate <=> 5-Amino-4-imidazolecarboxyamide + 5-Phospho-alpha-D-ribose 1-diphosphate (R04378, EC 2.4.2.7). Catalysed by adenine phosphoribosyltransferase: X998_1657.
Hypoxanthine => IMP. IMP + Diphosphate <=> Hypoxanthine + 5-Phospho-alpha-D-ribose 1-diphosphate (R01132, EC 2.4.2.8). Catalysed by hypoxanthine phosphoribosyltransferase: hpt (X998_0541).
Adenine <=> Deoxyadenosine. Deoxyadenosine + Orthophosphate <=> Adenine + 2-Deoxy-D-ribose 1-phosphate (R02557, EC 2.4.2.1). Catalysed by purine-nucleoside phosphorylase: deoD.
Deoxyadenosine => dAMP. ATP + Deoxyadenosine <=> ADP + dAMP (R02089, EC 2.7.1.76). Catalysed by deoxyadenosine/deoxycytidine kinase: X998_0598.
dAMP <=> dADP. ATP + dAMP <=> ADP + dADP (R01547, EC 2.7.4.3). Catalysed by adenylate kinase: X998_2213.
Deoxyinosine <=> Hypoxanthine. Deoxyinosine + Orthophosphate <=> Hypoxanthine + 2-Deoxy-D-ribose 1-phosphate (R02748, EC 2.4.2.1). Catalysed by purine-nucleoside phosphorylase: deoD.
AMP <=> Adenine. AMP + Diphosphate <=> Adenine + 5-Phospho-alpha-D-ribose 1-diphosphate (R00190, EC 2.4.2.7). Catalysed by adenine phosphoribosyltransferase: X998_1657.
Adenosine <=> Adenine. Adenosine + Orthophosphate <=> Adenine + alpha-D-Ribose 1-phosphate (R01561, EC 2.4.2.1). Catalysed by purine-nucleoside phosphorylase: deoD; purine-nucleoside/S-methyl-5'-thioadenosine phosphorylase / adenosine deaminase: pgeF.
Xanthine => Xanthosine 5'-phosphate. Xanthosine 5'-phosphate + Diphosphate <=> Xanthine + 5-Phospho-alpha-D-ribose 1-diphosphate (R02142, EC 2.4.2.22, 2.4.2.8). Catalysed by hypoxanthine phosphoribosyltransferase: hpt; xanthine phosphoribosyltransferase: xpt (X998_0444).
Xanthosine <=> Xanthine. Xanthosine + Orthophosphate <=> Xanthine + alpha-D-Ribose 1-phosphate (R02297, EC 2.4.2.1). Catalysed by purine-nucleoside phosphorylase: deoD.
Urea => HCO3- + Ammonia. Urea + 2 H2O <=> HCO3- + 2 Ammonia (R13420, EC 3.5.1.5). Catalysed by urease subunit alpha: ureC (X998_2272); urease subunit beta: X998_2271; urease subunit gamma: X998_2270.
Carbamoyl phosphate => HCO3- + Ammonia. ATP + Ammonia + HCO3- <=> ADP + Carbamoyl phosphate + H2O (R00150, EC 2.7.2.2). Catalysed by carbamate kinase: arcC (X998_1165), arcC (X998_2615).
ATP => dATP. ATP + Formate <=> dATP + CO2 + H2O (R11634, EC 1.1.98.6). Catalysed by ribonucleoside-triphosphate reductase (formate): X998_2599.
GMP => IMP. IMP + Ammonia + NADP+ <=> GMP + NADPH + H+ (R01134, EC 1.7.1.7). Catalysed by GMP reductase: guaC (X998_1347).
Guanine => GMP. GMP + Diphosphate <=> Guanine + 5-Phospho-alpha-D-ribose 1-diphosphate (R01229, EC 2.4.2.22, 2.4.2.8). Catalysed by hypoxanthine phosphoribosyltransferase: hpt; xanthine phosphoribosyltransferase: xpt.
dGTP => dGMP. dGTP + H2O <=> dGMP + Diphosphate (R01855, EC 3.6.1.-). Catalysed by XTP/dITP diphosphohydrolase: X998_1148.
Deoxyguanosine <=> dGMP. ATP + Deoxyguanosine <=> ADP + dGMP (R01967, EC 2.7.1.113). Catalysed by deoxyguanosine kinase: X998_0599.
dGMP <=> dGDP. ATP + dGMP <=> ADP + dGDP (R02090, EC 2.7.4.8). Catalysed by guanylate kinase: X998_1209.
N6-Succino-2-amino-2'-deoxyadenylate => dZMP. N6-Succino-2-amino-2'-deoxyadenylate <=> dZMP + Fumarate (R12851, EC 4.3.2.2). Catalysed by adenylosuccinate lyase: X998_1963.
dZMP => dZDP. dZMP + ATP <=> dZDP + ADP (R12852, EC 2.7.4.8). Catalysed by guanylate kinase: X998_1209.
dZDP => dZTP. dZDP + ATP <=> dZTP + ADP (R12853, EC 2.7.4.6). Catalysed by nucleoside-diphosphate kinase: X998_1476.
Deoxyguanosine <=> Guanine. Deoxyguanosine + Orthophosphate <=> Guanine + 2-Deoxy-D-ribose 1-phosphate (R01969, EC 2.4.2.1). Catalysed by purine-nucleoside phosphorylase: deoD.
GTP => Guanosine 3'-diphosphate 5'-triphosphate. ATP + GTP <=> AMP + Guanosine 3'-diphosphate 5'-triphosphate (R00429, EC 2.7.6.5). Catalysed by GTP diphosphokinase / guanosine-3',5'-bis(diphosphate) 3'-diphosphatase: X998_1656; GTP pyrophosphokinase: X998_1003, X998_2488.
Guanosine 3',5'-bis(diphosphate) <=> GDP. Guanosine 3',5'-bis(diphosphate) + H2O <=> GDP + Diphosphate (R00336, EC 3.1.7.2). Catalysed by GTP diphosphokinase / guanosine-3',5'-bis(diphosphate) 3'-diphosphatase: X998_1656.
GTP => dGTP. GTP + Formate <=> dGTP + CO2 + H2O (R11633, EC 1.1.98.6). Catalysed by ribonucleoside-triphosphate reductase (formate): X998_2599.
IDP <=> ITP. ATP + IDP <=> ADP + ITP (R00722, EC 2.7.4.6). Catalysed by nucleoside-diphosphate kinase: X998_1476.
ITP => IMP. ITP + H2O <=> IMP + Diphosphate (R00720, EC 3.6.1.66). Catalysed by XTP/dITP diphosphohydrolase: X998_1148.
ADP-ribose => D-Ribose 5-phosphate. ADP-ribose + H2O <=> AMP + D-Ribose 5-phosphate (R01054, EC 3.6.1.13, 3.6.1.-). Catalysed by ADP-ribose diphosphatase: X998_1509.
alpha-D-Ribose 1-phosphate <=> D-Ribose 5-phosphate (R01057, EC 5.4.2.2, 5.4.2.7). Catalysed by phosphoglucomutase: X998_2473; phosphopentomutase: deoB (X998_0119).
XTP => Xanthosine 5'-phosphate. XTP + H2O <=> Xanthosine 5'-phosphate + Diphosphate (R02720, EC 3.6.1.66). Catalysed by XTP/dITP diphosphohydrolase: X998_1148.
dIDP <=> dITP. ATP + dIDP <=> ADP + dITP (R03530, EC 2.7.4.6). Catalysed by nucleoside-diphosphate kinase: X998_1476.
dITP => 2'-Deoxyinosine 5'-phosphate. dITP + H2O <=> 2'-Deoxyinosine 5'-phosphate + Diphosphate (R03531, EC 3.6.1.66). Catalysed by XTP/dITP diphosphohydrolase: X998_1148.
2',3'-Cyclic AMP => 3'-AMP. 2',3'-Cyclic AMP + H2O <=> 3'-AMP (R03537, EC 3.1.4.16). Catalysed by 2',3'-cyclic-nucleotide 2'-phosphodiesterase: X998_1291.
2',3'-Cyclic GMP => Guanosine 3'-phosphate. 2',3'-Cyclic GMP + H2O <=> Guanosine 3'-phosphate (R05135, EC 3.1.4.16). Catalysed by 2',3'-cyclic-nucleotide 2'-phosphodiesterase: X998_1291.

Name of this pathway: Purine metabolism - Staphylococcus aureus subsp. aureus FDAARGOS_5
KEGG pathway sauf00230
Class: Metabolism > Nucleotide metabolism

## Modules complete in this genome
De novo purine biosynthesis, PRPP + glutamine => IMP (M00048)
Adenine ribonucleotide biosynthesis, IMP => ADP,ATP (M00049)
Guanine ribonucleotide biosynthesis, IMP => GDP,GTP (M00050)
Deoxyribonucleotide biosynthesis, ADP/GDP/CDP/UDP => dATP/dGTP/dCTP/dUTP (M00053)
PRPP biosynthesis, ribose-5P => PRPP (M00005)
